SRR9275562.asm1 (Gibbons-Lab/2021_microbiome_course_data): Citric Acid Cycle
Organism: an organism or community that the file does not name
13 reactions and 16 genes.
The model file names no subsystems; reactions are grouped by the subsystem or pathway that their identifiers have in BiGG, VMH, KEGG or MetaCyc, so a group may be only a fragment of its pathway.

- Flavin adenine dinucleotide reduced + Fumarate -> Flavin adenine dinucleotide oxidized + Succinate in the cytosol. FRD (EC 1.3.5.1), encoded by k141_67_151 or (k141_67_150 and k141_67_151).
- ATP + Coenzyme A + Succinate <-> ADP + Phosphate + Succinyl-CoA in the cytosol. Succinyl-CoA synthetase (ADP-forming) (EC 6.2.1.5), encoded by k141_28_271 and k141_28_272.
- Fumarate + Menaquinol 8 -> Menaquinone 8 + Succinate in the cytosol. Fumarate reductase, encoded by k141_28_30 or k141_67_151 or (k141_67_150 and k141_67_151).
- 2-Demethylmenaquinol 8 + Fumarate -> 2-Demethylmenaquinone 8 + Succinate in the cytosol. Fumarate reductase (EC 1.3.99.1), encoded by k141_28_30 or k141_67_151 or (k141_67_150 and k141_67_151).
- Fumarate + H2O <-> L-Malate in the cytosol. Fumarase (EC 4.2.1.2), encoded by k141_52_54.
- L-Malate + Nicotinamide adenine dinucleotide <-> H+ + Nicotinamide adenine dinucleotide - reduced + Oxaloacetate in the cytosol. Malate dehydrogenase (EC 1.1.1.299, 1.1.1.37), encoded by k141_28_250 or k141_66_42.
- Acetyl-CoA + H2O + Oxaloacetate -> Citrate + Coenzyme A + H+ in the cytosol. Citrate synthase (EC 2.3.3.1, 2.3.3.16, 2.3.3.3), encoded by k141_18_30.
- Citrate <-> Isocitrate in the cytosol. Aconitate hydratase (EC 4.2.1.3), encoded by k141_28_50 or k141_59_31 or (k141_59_31 and k141_59_32).
- Cis-Aconitate + H2O <-> Isocitrate in the cytosol. Aconitase (half-reaction B, Isocitrate hydro-lyase) (EC 4.2.1.3), encoded by k141_28_50 or k141_59_31.
- Isocitrate + Nicotinamide adenine dinucleotide phosphate <-> 2-Oxoglutarate + CO2 + Nicotinamide adenine dinucleotide phosphate - reduced in the cytosol. Isocitrate dehydrogenase (NADP) (EC 1.1.1.42), encoded by k141_28_214 or k141_44_19.
- 2-Oxoglutarate + Coenzyme A + Nicotinamide adenine dinucleotide -> CO2 + Nicotinamide adenine dinucleotide - reduced + Succinyl-CoA in the cytosol. 2-Oxogluterate dehydrogenase (EC 1.2.1.52, 1.2.4.2, 1.8.1.4, 2.3.1.61), encoded by k141_19_26 or k141_67_8.
- Citrate <-> Cis-Aconitate + H2O in the cytosol. Aconitase (half-reaction A, Citrate hydro-lyase) (EC 4.2.1.3), encoded by k141_28_50 or k141_59_31.
- Flavin adenine dinucleotide reduced + Fumarate -> Flavin adenine dinucleotide oxidized + Succinate in the cytosol. Succinate dehydrogenase (EC 1.3.5.1), encoded by k141_67_151 or (k141_67_150 and k141_67_151).

Genes: k141_28_50, k141_59_31, k141_59_32, k141_19_26, k141_67_8, k141_18_30, k141_67_151, k141_67_150, k141_28_30, k141_52_54, k141_28_214, k141_44_19, k141_28_250, k141_66_42, k141_28_271, k141_28_272